A KEGG organism pathway
Organism: Helicobacter pylori OK310 (Prokaryotes > Bacteria > Campylobacterota > Helicobacter)
Genes are placed on KEGG's reference pathway by orthology. The organism may not use every step.

Reactions:
UDP-N-acetyl-alpha-D-glucosamine => UDP-N-acetyl-3-(1-carboxyvinyl)-D-glucosamine. Phosphoenolpyruvate + UDP-N-acetyl-alpha-D-glucosamine <=> UDP-N-acetyl-3-(1-carboxyvinyl)-D-glucosamine + Orthophosphate (R00660, EC 2.5.1.7). Catalysed by UDP-N-acetylglucosamine 1-carboxyvinyltransferase: murA (HPOK310_0642).
UDP-N-acetyl-3-(1-carboxyvinyl)-D-glucosamine => UDP-N-acetylmuramate. UDP-N-acetylmuramate + NAD+ <=> UDP-N-acetyl-3-(1-carboxyvinyl)-D-glucosamine + NADH + H+ (R03191, EC 1.3.1.98). Catalysed by UDP-N-acetylmuramate dehydrogenase: murB (HPOK310_1267).
UDP-N-acetylmuramate => UDP-N-acetylmuramoyl-L-alanine. ATP + UDP-N-acetylmuramate + L-Alanine <=> ADP + Orthophosphate + UDP-N-acetylmuramoyl-L-alanine (R03193, EC 6.3.2.8). Catalysed by UDP-N-acetylmuramate--alanine ligase: murC (HPOK310_0714).
UDP-N-acetylmuramoyl-L-alanine => UDP-N-acetylmuramoyl-L-alanyl-D-glutamate. ATP + UDP-N-acetylmuramoyl-L-alanine + D-Glutamate <=> ADP + Orthophosphate + UDP-N-acetylmuramoyl-L-alanyl-D-glutamate (R02783, EC 6.3.2.9). Catalysed by UDP-N-acetylmuramoylalanine--D-glutamate ligase: murD (HPOK310_0832).
UDP-N-acetylmuramoyl-L-alanyl-gamma-D-glutamyl-L-lysine + D-Alanyl-D-alanine => UDPMurNAc(oyl-L-Ala-D-gamma-Glu-L-Lys-D-Ala-D-Ala). ATP + UDP-N-acetylmuramoyl-L-alanyl-gamma-D-glutamyl-L-lysine + D-Alanyl-D-alanine <=> ADP + Orthophosphate + UDPMurNAc(oyl-L-Ala-D-gamma-Glu-L-Lys-D-Ala-D-Ala) (R04573, EC 6.3.2.10). Catalysed by UDP-N-acetylmuramoyl-tripeptide--D-alanyl-D-alanine ligase: murF (HPOK310_0606).
UDPMurNAc(oyl-L-Ala-D-gamma-Glu-L-Lys-D-Ala-D-Ala) + di-trans,poly-cis-Undecaprenyl phosphate => MurAc(oyl-L-Ala-D-gamma-Glu-L-Lys-D-Ala-D-Ala)-diphospho-undecaprenol. UDPMurNAc(oyl-L-Ala-D-gamma-Glu-L-Lys-D-Ala-D-Ala) + di-trans,poly-cis-Undecaprenyl phosphate <=> UMP + MurAc(oyl-L-Ala-D-gamma-Glu-L-Lys-D-Ala-D-Ala)-diphospho-undecaprenol (R05629, EC 2.7.8.13). Catalysed by phospho-N-acetylmuramoyl-pentapeptide-transferase: mraY (HPOK310_0833).
MurAc(oyl-L-Ala-D-gamma-Glu-L-Lys-D-Ala-D-Ala)-diphospho-undecaprenol => Undecaprenyl-diphospho-N-acetylmuramoyl-(N-acetylglucosamine)-L-alanyl-gamma-D-glutamyl-L-lysyl-D-alanyl-D-alanine. MurAc(oyl-L-Ala-D-gamma-Glu-L-Lys-D-Ala-D-Ala)-diphospho-undecaprenol + UDP-N-acetyl-alpha-D-glucosamine <=> Undecaprenyl-diphospho-N-acetylmuramoyl-(N-acetylglucosamine)-L-alanyl-gamma-D-glutamyl-L-lysyl-D-alanyl-D-alanine + UDP (R05662, EC 2.4.1.227). Catalysed by UDP-N-acetylglucosamine--N-acetylmuramyl-(pentapeptide) pyrophosphoryl-undecaprenol N-acetylglucosamine transferase: murG (HPOK310_1051).
UDP-N-acetylmuramoyl-L-alanyl-D-glutamate => UDP-N-acetylmuramoyl-L-alanyl-gamma-D-glutamyl-meso-2,6-diaminopimelate. ATP + UDP-N-acetylmuramoyl-L-alanyl-D-glutamate + meso-2,6-Diaminoheptanedioate <=> ADP + Orthophosphate + UDP-N-acetylmuramoyl-L-alanyl-gamma-D-glutamyl-meso-2,6-diaminopimelate (R02788, EC 6.3.2.13). Catalysed by UDP-N-acetylmuramoyl-L-alanyl-D-glutamate--2,6-diaminopimelate ligase: murE (HPOK310_1343).
UDP-N-acetylmuramoyl-L-alanyl-gamma-D-glutamyl-meso-2,6-diaminopimelate + D-Alanyl-D-alanine => UDP-N-acetylmuramoyl-L-alanyl-D-glutamyl-6-carboxy-L-lysyl-D-alanyl-D-alanine. ATP + UDP-N-acetylmuramoyl-L-alanyl-gamma-D-glutamyl-meso-2,6-diaminopimelate + D-Alanyl-D-alanine <=> ADP + Orthophosphate + UDP-N-acetylmuramoyl-L-alanyl-D-glutamyl-6-carboxy-L-lysyl-D-alanyl-D-alanine (R04617, EC 6.3.2.10). Catalysed by UDP-N-acetylmuramoyl-tripeptide--D-alanyl-D-alanine ligase: murF.
UDP-N-acetylmuramoyl-L-alanyl-D-glutamyl-6-carboxy-L-lysyl-D-alanyl-D-alanine + di-trans,poly-cis-Undecaprenyl phosphate => Undecaprenyl-diphospho-N-acetylmuramoyl-L-alanyl-D-glutamyl-meso-2,6-diaminopimeloyl-D-alanyl-D-alanine. UDP-N-acetylmuramoyl-L-alanyl-D-glutamyl-6-carboxy-L-lysyl-D-alanyl-D-alanine + di-trans,poly-cis-Undecaprenyl phosphate <=> UMP + Undecaprenyl-diphospho-N-acetylmuramoyl-L-alanyl-D-glutamyl-meso-2,6-diaminopimeloyl-D-alanyl-D-alanine (R05630, EC 2.7.8.13). Catalysed by phospho-N-acetylmuramoyl-pentapeptide-transferase: mraY.
Undecaprenyl-diphospho-N-acetylmuramoyl-L-alanyl-D-glutamyl-meso-2,6-diaminopimeloyl-D-alanyl-D-alanine => Undecaprenyl-diphospho-N-acetylmuramoyl-(N-acetylglucosamine)-L-alanyl-D-glutamyl-meso-2,6-diaminopimeloyl-D-alanyl-D-alanine. Undecaprenyl-diphospho-N-acetylmuramoyl-L-alanyl-D-glutamyl-meso-2,6-diaminopimeloyl-D-alanyl-D-alanine + UDP-N-acetyl-alpha-D-glucosamine <=> Undecaprenyl-diphospho-N-acetylmuramoyl-(N-acetylglucosamine)-L-alanyl-D-glutamyl-meso-2,6-diaminopimeloyl-D-alanyl-D-alanine + UDP (R05032, EC 2.4.1.227). Catalysed by UDP-N-acetylglucosamine--N-acetylmuramyl-(pentapeptide) pyrophosphoryl-undecaprenol N-acetylglucosamine transferase: murG.
UDP-N-acetyl-3-(1-carboxyvinyl)-D-glucosamine => UDP-N-acetylmuramate. UDP-N-acetylmuramate + NADP+ <=> UDP-N-acetyl-3-(1-carboxyvinyl)-D-glucosamine + NADPH + H+ (R03192, EC 1.3.1.98). Catalysed by UDP-N-acetylmuramate dehydrogenase: murB.
D-Alanine <=> D-Alanyl-D-alanine. ATP + 2 D-Alanine <=> ADP + Orthophosphate + D-Alanyl-D-alanine (R01150, EC 6.3.2.4). Catalysed by D-alanine-D-alanine ligase: ddl (HPOK310_0608).
trans,trans-Farnesyl diphosphate => di-trans,poly-cis-Undecaprenyl diphosphate. trans,trans-Farnesyl diphosphate + 8 Isopentenyl diphosphate <=> di-trans,poly-cis-Undecaprenyl diphosphate + 8 Diphosphate (R06447, EC 2.5.1.31). Catalysed by undecaprenyl diphosphate synthase: HPOK310_1114.
di-trans,poly-cis-Undecaprenyl diphosphate => di-trans,poly-cis-Undecaprenyl phosphate. di-trans,poly-cis-Undecaprenyl diphosphate + H2O <=> di-trans,poly-cis-Undecaprenyl phosphate + Orthophosphate (R05627, EC 3.6.1.27). Catalysed by undecaprenyl-diphosphatase: HPOK310_0496.

Other genes on the map:
pbp-1a (HPOK310_0739): penicillin-binding protein 1A [K05366; EC 2.4.99.28, 3.4.16.4]
pbp2 (HPOK310_1471): penicillin-binding protein 2 [K05515; EC 3.4.16.4]
ftsI (HPOK310_1463): cell division protein [K03587; EC 3.4.16.4]

This pathway is Peptidoglycan biosynthesis - Helicobacter pylori OK310.
KEGG pathway hpyl00550
Class: Metabolism > Glycan biosynthesis and metabolism
